Model Exported from COBRA Toolbox (hongzhonglu/yeast_GEM_multi_omics_analysis): Transport [c, n]
Organism: Saccharomyces cerevisiae S288C
49 reactions.

- myo-inositol 1,3,4,5,6-pentakisphosphate (s_1156) <-> myo-inositol 1,3,4,5,6-pentakisphosphate (s_1157) in the cytoplasm. 1D-myo-inositol 1,3,4,5,6-pentakisphosphate diffusion, no gene assigned.
- 2-oxoglutarate (s_0180) <-> 2-oxoglutarate (s_0183) in the cytoplasm. 2-oxoglutarate transport, no gene assigned.
- acetate (s_0362) <-> acetate (s_0366) in the cytoplasm. acetate transport, no gene assigned.
- acetyl-CoA (s_0373) <-> acetyl-CoA (s_0377) in the cytoplasm. acetyl-CoA transport, no gene assigned.
- ADP (s_0394) <-> ADP (s_0398) in the cytoplasm. ADP transport, no gene assigned.
- AMP (s_0425) <-> AMP (s_0423) in the cytoplasm. AMP transport, no gene assigned.
- ATP (s_0434) <-> ATP (s_0438) in the cytoplasm. ATP diffusion, no gene assigned.
- bicarbonate (s_0445) <-> bicarbonate (s_0448) in the cytoplasm. bicarbonate transport, no gene assigned.
- CDP (s_0467) <-> CDP (s_0468) in the cytoplasm. CDP transport, no gene assigned.
- CO2 (s_0461) <-> CO2 (s_0456) in the cytoplasm. CO2 transport, no gene assigned.
- CoA (s_0529) <-> CoA (s_0533) in the cytoplasm. coenzyme A transport, no gene assigned.
- dADP (s_0582) <-> dADP (s_0583) in the cytoplasm. dADP transport, no gene assigned.
- dCDP (s_0587) <-> dCDP (s_0588) in the cytoplasm. dCDP transport, no gene assigned.
- deamido-NAD(+) (s_0591) <-> deamido-NAD(+) (s_0593) in the cytoplasm. deamino-NAD+ diffusion, no gene assigned.
- dGDP (s_0613) <-> dGDP (s_0614) in the cytoplasm. dGDP transport, no gene assigned.
- dUDP (s_0652) <-> dUDP (s_0653) in the cytoplasm. dUDP diffusion, no gene assigned.
- dUMP (s_0654) <-> dUMP (s_0655) in the cytoplasm. dUMP transport, no gene assigned.
- GDP (s_0739) <-> GDP (s_0742) in the cytoplasm. GDP transport, no gene assigned.
- H+ (s_0794) <-> H+ (s_0800) in the cytoplasm. H+ diffusion, no gene assigned.
- hydrogen peroxide (s_0837) <-> hydrogen peroxide (s_0839) in the cytoplasm. hydrogen peroxide transport, no gene assigned.
- myo-inositol hexakisphosphate (s_1158) <-> myo-inositol hexakisphosphate (s_1159) in the cytoplasm. inositol hexakisphosphate transport, no gene assigned.
- L-glutamate (s_0991) <-> L-glutamate (s_0994) in the cytoplasm. L-glutamate transport, no gene assigned.
- L-glutamine (s_0999) <-> L-glutamine (s_1001) in the cytoplasm. L-glutamine transport, no gene assigned.
- nicotinamide (s_1216) <-> nicotinamide (s_1217) in the cytoplasm. nicotinamide diffusion, no gene assigned.
- NMN (s_1224) <-> NMN (s_1227) in the cytoplasm. NMN transport, no gene assigned.
- UMP (s_1545) <-> UMP (s_1548) in the cytoplasm. UMP transport, no gene assigned.
- H2O (s_0803) <-> H2O (s_0808) in the cytoplasm. water diffusion, no gene assigned.
- 1-phosphatidyl-1D-myo-inositol 4,5-bisphosphate (1-16:0, 2-16:1) (s_3400) <-> 1-phosphatidyl-1D-myo-inositol 4,5-bisphosphate (1-16:0, 2-16:1) (s_3496) in the cytoplasm. 1-phosphatidyl-1D-myo-inositol 4,5-bisphosphate (1-16:0, 2-16:1) transport, nucleus-cytoplasm, no gene assigned.
- 1-phosphatidyl-1D-myo-inositol 4,5-bisphosphate (1-16:1, 2-16:1) (s_3401) <-> 1-phosphatidyl-1D-myo-inositol 4,5-bisphosphate (1-16:1, 2-16:1) (s_3499) in the cytoplasm. 1-phosphatidyl-1D-myo-inositol 4,5-bisphosphate (1-16:1, 2-16:1) transport, nucleus-cytoplasm, no gene assigned.
- 1-phosphatidyl-1D-myo-inositol 4,5-bisphosphate (1-18:0, 2-16:1) (s_3402) <-> 1-phosphatidyl-1D-myo-inositol 4,5-bisphosphate (1-18:0, 2-16:1) (s_3501) in the cytoplasm. 1-phosphatidyl-1D-myo-inositol 4,5-bisphosphate (1-18:0, 2-16:1) transport, nucleus-cytoplasm, no gene assigned.
- 1-phosphatidyl-1D-myo-inositol 4,5-bisphosphate (1-18:1, 2-16:1) (s_3403) <-> 1-phosphatidyl-1D-myo-inositol 4,5-bisphosphate (1-18:1, 2-16:1) (s_3503) in the cytoplasm. 1-phosphatidyl-1D-myo-inositol 4,5-bisphosphate (1-18:1, 2-16:1) transport, nucleus-cytoplasm, no gene assigned.
- 1-phosphatidyl-1D-myo-inositol 4,5-bisphosphate (1-16:0, 2-18:1) (s_3404) <-> 1-phosphatidyl-1D-myo-inositol 4,5-bisphosphate (1-16:0, 2-18:1) (s_3505) in the cytoplasm. 1-phosphatidyl-1D-myo-inositol 4,5-bisphosphate (1-16:0, 2-18:1) transport, nucleus-cytoplasm, no gene assigned.
- 1-phosphatidyl-1D-myo-inositol 4,5-bisphosphate (1-16:1, 2-18:1) (s_3405) <-> 1-phosphatidyl-1D-myo-inositol 4,5-bisphosphate (1-16:1, 2-18:1) (s_3507) in the cytoplasm. 1-phosphatidyl-1D-myo-inositol 4,5-bisphosphate (1-16:1, 2-18:1) transport, nucleus-cytoplasm, no gene assigned.
- 1-phosphatidyl-1D-myo-inositol 4,5-bisphosphate (1-18:0, 2-18:1) (s_3406) <-> 1-phosphatidyl-1D-myo-inositol 4,5-bisphosphate (1-18:0, 2-18:1) (s_3509) in the cytoplasm. 1-phosphatidyl-1D-myo-inositol 4,5-bisphosphate (1-18:0, 2-18:1) transport, nucleus-cytoplasm, no gene assigned.
- 1-phosphatidyl-1D-myo-inositol 4,5-bisphosphate (1-18:1, 2-18:1) (s_3407) <-> 1-phosphatidyl-1D-myo-inositol 4,5-bisphosphate (1-18:1, 2-18:1) (s_3511) in the cytoplasm. 1-phosphatidyl-1D-myo-inositol 4,5-bisphosphate (1-18:1, 2-18:1) transport, nucleus-cytoplasm, no gene assigned.
- diglyceride (1-16:0, 2-16:1) (s_3513) <-> diglyceride (1-16:0, 2-16:1) (s_3497) in the cytoplasm. diglyceride (1-16:0, 2-16:1) transport, nucleus-cytoplasm, no gene assigned.
- diglyceride (1-16:1, 2-16:1) (s_3514) <-> diglyceride (1-16:1, 2-16:1) (s_3500) in the cytoplasm. diglyceride (1-16:1, 2-16:1) transport, nucleus-cytoplasm, no gene assigned.
- diglyceride (1-18:0, 2-16:1) (s_3515) <-> diglyceride (1-18:0, 2-16:1) (s_3502) in the cytoplasm. diglyceride (1-18:0, 2-16:1) transport, nucleus-cytoplasm, no gene assigned.
- diglyceride (1-18:1, 2-16:1) (s_3516) <-> diglyceride (1-18:1, 2-16:1) (s_3504) in the cytoplasm. diglyceride (1-18:1, 2-16:1) transport, nucleus-cytoplasm, no gene assigned.
- diglyceride (1-16:0, 2-18:1) (s_3517) <-> diglyceride (1-16:0, 2-18:1) (s_3506) in the cytoplasm. diglyceride (1-16:0, 2-18:1) transport, nucleus-cytoplasm, no gene assigned.
- diglyceride (1-16:1, 2-18:1) (s_3518) <-> diglyceride (1-16:1, 2-18:1) (s_3508) in the cytoplasm. diglyceride (1-16:1, 2-18:1) transport, nucleus-cytoplasm, no gene assigned.
- diglyceride (1-18:0, 2-18:1) (s_3519) <-> diglyceride (1-18:0, 2-18:1) (s_3510) in the cytoplasm. diglyceride (1-18:0, 2-18:1) transport, nucleus-cytoplasm, no gene assigned.
- diglyceride (1-18:1, 2-18:1) (s_3520) <-> diglyceride (1-18:1, 2-18:1) (s_3512) in the cytoplasm. diglyceride (1-18:1, 2-18:1) transport, nucleus-cytoplasm, no gene assigned.
- ADP-ribose (s_3761) <-> ADP-ribose (s_0402) in the cytoplasm. ADP-ribose transport, no gene assigned. added after Gapfilling (PR #185); unknown transporter
- UDP (s_1538) <-> UDP (s_1540) in the cytoplasm. UDP transport, no gene assigned. added after Gapfilling (PR #185); unknown transporter
- TRX1 disulphide (s_1620) <-> TRX1 disulphide (s_1622) in the cytoplasm. TRX1 disulphide transport, no gene assigned.
- (R)-acetoin (s_0020) + H+ (s_0794) <-> H+ (s_0800) + (R)-acetoin (s_3751) in the cytoplasm. (R)-acetoin transport, no gene assigned. added after Gapfilling (PR #185); unknown transporter
- S-adenosyl-L-methionine (s_1416) <-> S-adenosyl-L-methionine (s_3818) in the cytoplasm. S-adenosyl-L-methionine transport, no gene assigned.
- H+ (s_0794) + polyphosphate (s_4018) <-> H+ (s_0800) + polyphosphate (s_4292) in the cytoplasm. polyphosphate transport, c-n, no gene assigned. Volatile esters and polyphosphate curation (PR #337)